Pathway: DNA replication - Corynebacterium diphtheriae NCTC11397
KEGG pathway cdip03030
Organism: Corynebacterium diphtheriae NCTC11397 (Prokaryotes > Bacteria > Actinomycetota > Corynebacterium)
Projected from a reference pathway through KEGG orthologs, so not all of it need apply to this organism.
Class: Genetic Information Processing > Replication and repair

Genes
- ERS451417_00186: DNA polymerase III subunit epsilon [K02342; EC 2.7.7.7]
- ERS451417_00985: DNA polymerase III subunit epsilon [K02342; EC 2.7.7.7]
- polC (ERS451417_01594): putative DNA polymerase III epsilon subunit [K02342; EC 2.7.7.7]
- dnaE (ERS451417_01602): DNA polymerase III subunit alpha [K02337; EC 2.7.7.7]
- dnaX_1 (ERS451417_00181): DNA polymerase III subunits gamma and tau [K02343; EC 2.7.7.7]
- dnaX_2 (ERS451417_00263): DNA polymerase III delta prime subunit [K02341; EC 2.7.7.7]
- holA (ERS451417_01785): DNA polymerase III subunit delta [K02340; EC 2.7.7.7]
- dnaN (ERS451417_00002): DNA polymerase III subunit beta [K02338; EC 2.7.7.7]
- dnaB (ERS451417_02312): replicative DNA helicase [K02314; EC 5.6.2.3]
- dnaG (ERS451417_01714): DNA primase [K02316; EC 2.7.7.101]
- ssb2 (ERS451417_01130): single-stranded DNA-binding protein [K03111]
- ssb (ERS451417_01823): putative single-strand binding protein [K03111]
- ssb1 (ERS451417_02314): single-stranded DNA-binding protein [K03111]
- ERS451417_01690: 2%2C3-bisphosphoglycerate-dependent phosphoglycerate mutase [K22316; EC 3.1.26.4, 3.1.3.73]
- rnhB (ERS451417_01540): ribonuclease HII [K03470; EC 3.1.26.4]
- polA (ERS451417_01139): DNA polymerase I [K02335; EC 2.7.7.7]
- lig (ERS451417_00986): DNA ligase [K01972; EC 6.5.1.2]
